Glycine, serine and threonine metabolism in Prochlorococcus marinus (strain AS9601)
Subsystem of Path2Models BMID000000140632, a genome-scale metabolic model of Prochlorococcus marinus (strain AS9601). It holds 22 reactions and 20 genes.
The model assigns no subsystems; reactions are grouped by the KEGG pathway of their KEGG reaction, so a group may be only a fragment of its pathway. Arrows are two-way because the pipeline did not curate directions.

reaction | equation | compartment | EC | gene rule | PMID
3-Phospho-D-glycerate:NAD+ 2-oxidoreductase | H(+) + NADH(2-) + 3-phospho-hydroxypyruvate <=> 3-phospho-D-glycerate + NAD(+) | intracellular | 1.1.1.95 | A9601_04421 or A9601_15551 | -
2-Phospho-D-glycerate 2,3-phosphomutase | 3-phospho-D-glycerate <=> 2-phospho-D-glycerate | intracellular | 5.4.2.1, 5.4.2.4 | A9601_05711 or A9601_16361 | -
ATP:(R)-glycerate 3-phosphotransferase | H(+) + 3-phospho-D-glycerate + ADP <=> D-glycerate + ATP | intracellular | 2.7.1.31 | A9601_08991 | -
L-Homoserine:NAD+ oxidoreductase | H(+) + NADH(2-) + L-aspartate 4-semialdehyde <=> L-homoserine zwitterion + NAD(+) | intracellular | 1.1.1.3 | A9601_11561 | -
ATP:L-homoserine O-phosphotransferase | H(+) + O-phosphonato-L-homoserine(2-) + ADP <=> ATP + L-homoserine zwitterion | intracellular | 2.7.1.39 | A9601_06511 | -
L-homoserine:NADP+ oxidoreductase | H(+) + L-aspartate 4-semialdehyde + NADPH <=> L-homoserine zwitterion + NADP(+) | intracellular | 1.1.1.3 | A9601_11561 | -
L-Aspartate-4-semialdehyde:NADP+ oxidoreductase (phosphorylating) | H(+) + 4-phosphonato-L-aspartic acid(2-) + NADPH <=> L-aspartate 4-semialdehyde + NADP(+) + phosphate | intracellular | 1.2.1.11 | A9601_18631 | -
dihydrolipoylprotein:NAD+ oxidoreductase | H(+) + NADH(2-) + lipoylprotein <=> dihydrolipoylprotein + NAD(+) | intracellular | 1.8.1.4 | A9601_14971 | -
S-aminomethyldihydrolipoylprotein:(6S)-tetrahydrofolate aminomethyltransferase (ammonia-forming) | NH4(+) + dihydrolipoylprotein + (6R)-5,10-methylenetetrahydrofolate <=> (6S)-5,6,7,8-tetrahydrofolate + S(8)-aminomethyldihydrolipoylprotein | intracellular | 2.1.2.10 | A9601_18971 or A9601_02801 | -
glycine:lipoylprotein oxidoreductase (decarboxylating and acceptor-aminomethylating) | CO(2) + S(8)-aminomethyldihydrolipoylprotein <=> glycine + lipoylprotein | intracellular | 1.4.4.2 | A9601_18771 | -
L-Serine:glyoxylate aminotransferase | L-serine + glyoxylate <=> glycine + 3-hydroxypyruvate | intracellular | 2.6.1.45 | A9601_09411 or A9601_02801 | -
5,10-Methylenetetrahydrofolate:glycine hydroxymethyltransferase | (6R)-5,10-methylenetetrahydrofolate + H2O + glycine <=> L-serine + (6S)-5,6,7,8-tetrahydrofolate | intracellular | 2.1.2.1 | A9601_02801 or A9601_18971 | -
L-Serine:pyruvate aminotransferase | pyruvate + L-serine <=> L-alanine zwitterion + 3-hydroxypyruvate | intracellular | 2.6.1.51 | A9601_09411 | -
L-serine ammonia-lyase | NH4(+) + pyruvate <=> L-serine | intracellular | 4.2.1.13, 4.3.1.15, 4.3.1.17, 4.3.1.19 | A9601_09531 | -
L-serine hydro-lyase [adding 1-C-(indol-3-yl)glycerol 3-phosphate; L-tryptophan and glyceraldehyde-3-phosphate-forming] | H2O + D-glyceraldehyde 3-phosphate + L-tryptophan zwitterion <=> L-serine + (1S,2R)-1-C-(indol-3-yl)glycerol 3-phosphate(2-) | intracellular | 4.2.1.20 | A9601_01821 or A9601_06281 | -
glycine:oxygen oxidoreductase (deaminating) | H2O + glycine + dioxygen <=> NH4(+) + hydrogen peroxide + glyoxylate | intracellular | 1.4.3.19, 1.4.3.3 | A9601_19131 or A9601_09411 | -
Glycine:2-oxoglutarate aminotransferase | 2-oxoglutarate + glycine <=> glyoxylate + L-glutamate | intracellular | 2.6.1.4, 2.6.1.44 | A9601_09411 or A9601_19131 | -
Glycine:ferricytochrome-c oxidoreductase (deaminating) | H2O + 2 ferricytochrome c + glycine <=> 2 H(+) + NH4(+) + 2 ferrocytochrome c + glyoxylate | intracellular | 1.4.2.1 | A9601_09411 or A9601_19131 | -
L-threonine ammonia-lyase (2-oxobutanoate-forming) | NH4(+) + 2-oxobutanoate <=> L-threonine zwitterion | intracellular | 4.3.1.19 | A9601_09531 | -
O-phospho-L-homoserine phosphate-lyase (adding water;L-threonine-forming) | O-phosphonato-L-homoserine(2-) + H2O <=> L-threonine zwitterion + phosphate | intracellular | 4.2.3.1, 4.2.99.2 | A9601_19251 | -
ATP:L-aspartate 4-phosphotransferase | ATP + L-aspartate(1-) <=> 4-phosphonato-L-aspartic acid(2-) + ADP | intracellular | 2.7.2.4 | A9601_18571 | -
Trimethylaminoacetate:L-homosysteine S-methyltransferase | homocysteine zwitterion + betaine <=> N,N-dimethylglycine zwitterion + L-methionine zwitterion | intracellular | 2.1.1.5 | A9601_09841 | -